One subsystem of YL44 (AGStecher/OMM12-Resource), a genome-scale metabolic model of Akkermansia muciniphila: 5 reactions and 3 genes.

1. Ethanol:NADP+ oxidoreductase, EC 1.1.1.2
   NADP + Ethanol <-> H+ + NADPH + Acetaldehyde  (cytosol)
   Genes: QQR33643_1

2. Glycerol:NADP+ oxidoreductase, EC 1.1.1.21, 1.1.1.139
   NADP + Glycerol <-> H+ + NADPH + D-Glyceraldehyde  (cytosol)
   Genes: QQR33643_1 or QQR33894_1 or QQR34328_1

3. indole-3-ethanol:NADP+ oxidoreductase, EC 1.1.1.2
   NADP + Tryptophol <-> H+ + NADPH + Indoleacetaldehyde  (cytosol)
   Genes: QQR33643_1

4. 6-Hydroxyhexanoate:NADP+ oxidoreductase, EC 1.1.1.2
   NADP + 6-Hydroxyhexanoate <-> H+ + NADPH + 6-Oxohexanoate  (cytosol)
   Genes: QQR33643_1

5. pyruvate ferredoxin oxidoreductase, EC 1.2.7.1
   H+ + CO2 + Acetyl-CoA + 2 Reducedferredoxin <-> Pyruvate + CoA + 2 Oxidizedferredoxin  (cytosol)

Subsystem: pyruvate fermentation to butanol I